Reactions with no subsystem in Shewanella piezotolerans (strain WP3 / JCM 13877) (part 2 of 6)
Subsystem of Path2Models BMID000000140839, a genome-scale metabolic model of Shewanella piezotolerans (strain WP3 / JCM 13877). It holds 863 reactions and 671 genes.

reaction | equation | compartment | EC | gene rule | PMID
MNXR15207_i: 2-Propyn-1-al:NAD+ oxidoreductase | H2O + prop-2-ynal + NAD(+) ⇌ 2 H(+) + NADH(2-) + propynoate | intracellular | 1.2.1.3 | swp_0216 | -
MNXR2968_i: L-Histidinol:NAD+ oxidoreductase | 3 H(+) + 2 NADH(2-) + L-histidine zwitterion ⇌ L-histidinol(1+) + H2O + 2 NAD(+) | intracellular | 1.1.1.23 | swp_3003 or MetaCyc_GH6V_2937_MONOMER or MetaCyc_GH6V_2938_MONOMER | -
MNXR37719_i | 5,6,7,8-tetrahydrobiopterin + NAD(+) ⇌ H(+) + NADH(2-) + 7,8-dihydrobiopterin | intracellular | 1.5.1.- | - | -
MNXR37718_i | 4a-hydroxytetrahydrobiopterin ⇌ H2O + 7,8-dihydrobiopterin | intracellular | 4.2.1.96 | MetaCyc_GH6V_1599_MONOMER | -
MNXR22349_i | NADH(2-) + H2O ⇌ (6R)-6beta-hydroxy-1,4,5,6-tetrahydronicotinamide adenine dinucleotide | intracellular | - | - | -
MNXR22348_i | NADH(2-) + H2O ⇌ (6S)-6beta-hydroxy-1,4,5,6-tetrahydronicotinamide adenine dinucleotide | intracellular | - | - | -
MNXR62045_i | 5 H(+) + NADH(2-) + L-glutamine residue ⇌ 4 H(+) + an ubiquinol + NAD(+) | intracellular | 1.6.5.3 | MetaCyc_GH6V_900_MONOMER or MetaCyc_GH6V_903_MONOMER | -
MNXR61449_i | 2 a reduced c-type cytochrome + L-glutamine residue ⇌ an ubiquinol + 2 ferricytochrome c | intracellular | 1.10.2.2 | MetaCyc_GH6V_767_MONOMER or MetaCyc_GH6V_769_MONOMER | -
MNXR63948_i | (S)-dihydroorotate + L-glutamine residue ⇌ an ubiquinol + orotate | intracellular | 1.3.5.2, 1.3.99.11 | MetaCyc_GH6V_2751_MONOMER | -
MNXR61470_i | a reduced electron-transfer flavoprotein + L-glutamine residue ⇌ an ubiquinol + an oxidized electron-transfer flavoprotein | intracellular | 1.5.5.1 | MetaCyc_GH6V_4858_MONOMER | -
MNXR63900_i | L-glutamine residue + sn-glycerol 3-phosphate(2-) ⇌ an ubiquinol + glycerone phosphate | intracellular | 1.1.5.3 | - | -
MNXR21696_i | H(+) + an ubiquinol + S-adenosyl-L-homocysteine ⇌ S-adenosyl-L-methionine + a demethylated ubiquinol | intracellular | 2.1.1.64 | MetaCyc_GH6V_2430_MONOMER | -
MNXR23702_i | H(+) + menaquinol-9 + S-adenosyl-L-homocysteine ⇌ S-adenosyl-L-methionine + demethylmenaquinol-9 | intracellular | 2.1.1.163 | MetaCyc_GH6V_2696_MONOMER | -
MNXR710_i | H(+) + S-adenosyl-L-homocysteine + menaquinol-8 ⇌ S-adenosyl-L-methionine + 2-demethylmenaquinol-8 | intracellular | 2.1.1.163 | MetaCyc_GH6V_441_MONOMER or MetaCyc_GH6V_2696_MONOMER | -
MNXR55224_i | H(+) + 1,4-dihydroxy-2-naphthoate + all-trans-Octaprenyl diphosphate ⇌ diphosphate(3-) + CO(2) + 2-demethylmenaquinol-8 | intracellular | 2.5.1.74 | MetaCyc_GH6V_3317_MONOMER | -
MNXR63219_i | H(+) + a 2(R)-hydroperoxy fatty acid ⇌ CO(2) + H2O + fatty aldehyde | intracellular | - | - | -
MNXR64144_i | H2O + fatty aldehyde + NAD(+) ⇌ 2 H(+) + NADH(2-) + a 2,3,4-saturated fatty acid | intracellular | 1.2.1.- | MetaCyc_GH6V_1015_MONOMER or MetaCyc_GH6V_1922_MONOMER or MetaCyc_GH6V_4057_MONOMER | -
MNXR61858_i | diphosphate(3-) + AMP + a 2,3,4-saturated fatty acyl CoA ⇌ CoA + ATP + a 2,3,4-saturated fatty acid | intracellular | 6.2.1.3 | MetaCyc_GH6V_114_MONOMER or MetaCyc_GH6V_310_MONOMER or MetaCyc_GH6V_2234_MONOMER or MetaCyc_GH6V_3399_MONOMER or MetaCyc_GH6V_3855_MONOMER | -
MNXR64197_i | H2O + a 2,3,4-saturated fatty acyl CoA ⇌ H(+) + CoA + a 2,3,4-saturated fatty acid | intracellular | 3.1.2.2 | - | -
MNXR23444_i | H(+) + NADH(2-) + FMNH2 + dioxygen ⇌ 5,6-dimethylbenzimidazole + D-erythrose 4-phosphate(2-) + unknown + NAD(+) | intracellular | 1.14.99.40 | MetaCyc_GH6V_4270_MONOMER | -
MNXR24134_i | selenophosphate + tRNA containing 5-methylaminomethyl-2-thiouridylate ⇌ tRNA containing 5-methylaminomethyl-2-selenouridine + unknown | intracellular | - | MetaCyc_GH6V_201_MONOMER | -
MNXR7315_i: NADH:trimethylamine-N-oxide oxidoreductase | H2O + trimethylamine + NAD(+) ⇌ 2 H(+) + NADH(2-) + trimethylamine N-oxide | intracellular | 1.6.6.9, 1.7.2.3 | MetaCyc_GH6V_3881_MONOMER | -
MNXR26379_i | 2 H(+) + NADH(2-) + urate ⇌ 9H-xanthine + H2O + NAD(+) | intracellular | 1.17.1.4 | - | -
MNXR8037_i: fluoroacetaldehyde:NAD+ oxidoreductase | H2O + fluoroacetaldehyde + NAD(+) ⇌ 2 H(+) + NADH(2-) + fluoroacetate | intracellular | 1.2.1.69 | - | -
MNXR22908_i | H(+) + NADH(2-) + 2-methylbutanal ⇌ 2-methylbutan-1-ol + NAD(+) | intracellular | 1.1.1.1 | MetaCyc_GH6V_219_MONOMER or MetaCyc_GH6V_413_MONOMER or MetaCyc_GH6V_1261_MONOMER or MetaCyc_GH6V_2042_MONOMER or MetaCyc_GH6V_2570_MONOMER | -
MNXR23954_i | H(+) + NADH(2-) + a trans hexadecenoyl-[acp] ⇌ a palmitoyl-[acp] + NAD(+) | intracellular | 1.3.1.9 | - | -
MNXR63788_i | H(+) + a palmitoyl-[acp] + malonyl-CoA ⇌ a 3-oxo-stearoyl-[acp] + CoA + CO(2) | intracellular | 2.3.1.41 | MetaCyc_GH6V_285_MONOMER or MetaCyc_GH6V_288_MONOMER or MetaCyc_GH6V_1920_MONOMER or MetaCyc_GH6V_2976_MONOMER or MetaCyc_GH6V_2981_MONOMER or MetaCyc_GH6V_3047_MONOMER or MetaCyc_GH6V_3253_MONOMER | -
RXN3O-1803 | a palmitoyl-[acp] + a malonyl-[acp] ⇌ a 3-oxo-stearoyl-[acp] + CO(2) + holo-[acyl-carrier protein] | intracellular | - | - | -
MNXR64020_i | a cis-delta11-3-oxo-C30:1-[acp] + CO(2) + holo-[acyl-carrier protein] ⇌ a cis-delta9-C28:1-[acp] + a malonyl-[acp] | intracellular | 2.3.1.41 | MetaCyc_GH6V_285_MONOMER or MetaCyc_GH6V_288_MONOMER or MetaCyc_GH6V_1920_MONOMER or MetaCyc_GH6V_2976_MONOMER or MetaCyc_GH6V_2981_MONOMER or MetaCyc_GH6V_3047_MONOMER or MetaCyc_GH6V_3253_MONOMER | -
MNXR64045_i | a cis-delta5-C24:1-[acp] + a malonyl-[acp] ⇌ a cis-delta7-3-oxo-C26:1-[acp] + CO(2) + holo-[acyl-carrier protein] | intracellular | 2.3.1.41 | MetaCyc_GH6V_285_MONOMER or MetaCyc_GH6V_288_MONOMER or MetaCyc_GH6V_1920_MONOMER or MetaCyc_GH6V_2976_MONOMER or MetaCyc_GH6V_2981_MONOMER or MetaCyc_GH6V_3047_MONOMER or MetaCyc_GH6V_3253_MONOMER | -
MNXR37885_i | CO(2) + a 3-oxo-palmitoyl-[acp] + holo-[acyl-carrier protein] ⇌ a myristoyl-[acp] + a malonyl-[acp] | intracellular | 2.3.1.41 | MetaCyc_GH6V_285_MONOMER or MetaCyc_GH6V_288_MONOMER or MetaCyc_GH6V_1920_MONOMER or MetaCyc_GH6V_2976_MONOMER or MetaCyc_GH6V_2981_MONOMER or MetaCyc_GH6V_3047_MONOMER or MetaCyc_GH6V_3253_MONOMER | -
MNXR23953_i | H(+) + NADH(2-) + a trans tetradec-2-enoyl-[acp] ⇌ a myristoyl-[acp] + NAD(+) | intracellular | 1.3.1.9 | - | -
MNXR21032_i | H(+) + NADH(2-) + (5-hydroxyindol-3-yl)acetaldehyde ⇌ NAD(+) + 5-hydroxytryptophol | intracellular | 1.1.1.1 | MetaCyc_GH6V_219_MONOMER or MetaCyc_GH6V_413_MONOMER or MetaCyc_GH6V_1261_MONOMER or MetaCyc_GH6V_2042_MONOMER or MetaCyc_GH6V_2570_MONOMER | -
MNXR23952_i | H(+) + NADH(2-) + a trans dodec-2-enoyl-[acp] ⇌ a dodecanoyl-[acp] + NAD(+) | intracellular | 1.3.1.9 | - | -
MNXR37884_i | CO(2) + a 3-oxo-myristoyl-[acp] + holo-[acyl-carrier protein] ⇌ a dodecanoyl-[acp] + a malonyl-[acp] | intracellular | 2.3.1.41 | - | -
MNXR64034_i | a cis-delta11-C30:1-[acp] + a malonyl-[acp] ⇌ a cis-delta13-3-oxo-C32:1-[acp] + CO(2) + holo-[acyl-carrier protein] | intracellular | 2.3.1.41 | MetaCyc_GH6V_285_MONOMER or MetaCyc_GH6V_288_MONOMER or MetaCyc_GH6V_1920_MONOMER or MetaCyc_GH6V_2976_MONOMER or MetaCyc_GH6V_2981_MONOMER or MetaCyc_GH6V_3047_MONOMER or MetaCyc_GH6V_3253_MONOMER | -
MNXR64047_i | a cis-delta13-C32:1-[acp] + a malonyl-[acp] ⇌ a cis-delta15-3-oxo-C34:1-[acp] + CO(2) + holo-[acyl-carrier protein] | intracellular | 2.3.1.41 | MetaCyc_GH6V_285_MONOMER or MetaCyc_GH6V_288_MONOMER or MetaCyc_GH6V_1920_MONOMER or MetaCyc_GH6V_2976_MONOMER or MetaCyc_GH6V_2981_MONOMER or MetaCyc_GH6V_3047_MONOMER or MetaCyc_GH6V_3253_MONOMER | -
MNXR64038_i | a cis-docos-3-enoyl-[acp] + a malonyl-[acp] ⇌ a cis-delta5-3-oxo-C24:1-[acp] + CO(2) + holo-[acyl-carrier protein] | intracellular | 2.3.1.41 | MetaCyc_GH6V_285_MONOMER or MetaCyc_GH6V_288_MONOMER or MetaCyc_GH6V_1920_MONOMER or MetaCyc_GH6V_2976_MONOMER or MetaCyc_GH6V_2981_MONOMER or MetaCyc_GH6V_3047_MONOMER or MetaCyc_GH6V_3253_MONOMER | -
MNXR36837_i | CO(2) + a 3-oxoacyl-[acp] + holo-[acyl-carrier protein] ⇌ a 2,3,4-saturated fatty acyl-[acp] + a malonyl-[acp] | intracellular | 2.3.1.41 | MetaCyc_GH6V_3834_MONOMER or MetaCyc_GH6V_285_MONOMER or MetaCyc_GH6V_288_MONOMER or MetaCyc_GH6V_1920_MONOMER or MetaCyc_GH6V_2976_MONOMER or MetaCyc_GH6V_2981_MONOMER or MetaCyc_GH6V_3047_MONOMER or MetaCyc_GH6V_3253_MONOMER | -
MNXR20330_i | H(+) + NADH(2-) + a trans-2-enoyl-[acyl-carrier protein] ⇌ a 2,3,4-saturated fatty acyl-[acp] + NAD(+) | intracellular | 1.3.1.9 | - | -
MNXR20331_i | H(+) + a trans-2-enoyl-[acyl-carrier protein] + NADPH ⇌ NADP(+) + a 2,3,4-saturated fatty acyl-[acp] | intracellular | 1.3.1.10 | - | -
MNXR64091_i | H(+) + a cis,cis-delta19,31-3-oxo-C50:2-[acp] + NADPH ⇌ a cis,cis-delta19,31-3-hydroxyC50:2-[acp] + NADP(+) | intracellular | 1.1.1.100 | MetaCyc_GH6V_4233_MONOMER or MetaCyc_GH6V_286_MONOMER or MetaCyc_GH6V_2979_MONOMER or MetaCyc_GH6V_3297_MONOMER | -
MNXR21510_i | H(+) + a 3-oxo-pimelyl-[acp] methyl ester + NADPH ⇌ a 3R-hydroxypimelyl-[acp] methyl ester + NADP(+) | intracellular | 1.1.1.100 | MetaCyc_GH6V_4233_MONOMER | -
MNXR21511_i | a 3R-hydroxypimelyl-[acp] methyl ester ⇌ an enoylpimelyl-[acp] methyl ester + H2O | intracellular | 4.2.1.59 | - | -
MNXR21512_i | H(+) + an enoylpimelyl-[acp] methyl ester + NADPH ⇌ a pimelyl-[acp] methyl ester + NADP(+) | intracellular | 1.3.1.10 | - | -
MNXR21513_i | H(+) + a pimelyl-[acp] + methanol ⇌ a pimelyl-[acp] methyl ester + H2O | intracellular | 3.1.1.85 | MetaCyc_GH6V_4688_MONOMER | -
MNXR64040_i | H(+) + a cis,cis-delta7,19-3-oxo-C38:2-[acp] + NADPH ⇌ a cis,cis-delta7,19-3-hydroxyC38:2-[acp] + NADP(+) | intracellular | 1.1.1.100 | MetaCyc_GH6V_4233_MONOMER or MetaCyc_GH6V_286_MONOMER or MetaCyc_GH6V_2979_MONOMER or MetaCyc_GH6V_3297_MONOMER | -
MNXR64074_i | H(+) + a cis,cis-delta21,39-3-oxo-C58:2-[acp] + NADPH ⇌ a cis,cis-delta21,39-3-hydroxyC58:2-[acp] + NADP(+) | intracellular | 1.1.1.100 | MetaCyc_GH6V_4233_MONOMER or MetaCyc_GH6V_286_MONOMER or MetaCyc_GH6V_2979_MONOMER or MetaCyc_GH6V_3297_MONOMER | -
MNXR64085_i | H(+) + a cis,cis-delta11,29-3-oxo-C48:2-[acp] + NADPH ⇌ a cis,cis-delta11,29-3-hydroxy C48:2-[acp] + NADP(+) | intracellular | 1.1.1.100 | MetaCyc_GH6V_4233_MONOMER or MetaCyc_GH6V_286_MONOMER or MetaCyc_GH6V_2979_MONOMER or MetaCyc_GH6V_3297_MONOMER | -
MNXR20965_i | H(+) + a 3-oxo-cis-Δ7-tetradecenoyl-[acp] + NADPH ⇌ a 3R-hydroxy cis Δ7-tetradecenoyl-[acp] + NADP(+) | intracellular | 1.1.1.100 | MetaCyc_GH6V_4233_MONOMER or MetaCyc_GH6V_286_MONOMER or MetaCyc_GH6V_2979_MONOMER or MetaCyc_GH6V_3297_MONOMER | -
MNXR20966_i | a 3R-hydroxy cis Δ7-tetradecenoyl-[acp] ⇌ a trans-Δ3-cis-Δ7-tetradecenoyl-[acp] + H2O | intracellular | 4.2.1.59 | - | -
MNXR20967_i | H(+) + a trans-Δ3-cis-Δ7-tetradecenoyl-[acp] + NADPH ⇌ a cis-Δ7-tetradecenoyl-[acp] + NADP(+) | intracellular | 1.3.1.10 | - | -
MNXR37316_i | a 3-oxo-cis-Δ9-hexadecenoyl-[acp] + CO(2) + holo-[acyl-carrier protein] ⇌ a cis-Δ7-tetradecenoyl-[acp] + a malonyl-[acp] | intracellular | 2.3.1.41 | - | -
MNXR37881_i | CO(2) + a 3-oxo-octanoyl-[acp] + holo-[acyl-carrier protein] ⇌ a malonyl-[acp] + a hexanoyl-[acp] | intracellular | 2.3.1.41 | - | -
MNXR24531_i | CoA + CO(2) + a 3-oxo-behenoyl-[acp] ⇌ icosanoyl-CoA(4-) + a malonyl-[acp] | intracellular | 2.3.1.41 | MetaCyc_GH6V_3834_MONOMER or MetaCyc_GH6V_285_MONOMER or MetaCyc_GH6V_288_MONOMER or MetaCyc_GH6V_1920_MONOMER or MetaCyc_GH6V_2976_MONOMER or MetaCyc_GH6V_2981_MONOMER or MetaCyc_GH6V_3047_MONOMER or MetaCyc_GH6V_3253_MONOMER | -
MNXR37882_i | CO(2) + a 3-oxo-decanoyl-[acp] + holo-[acyl-carrier protein] ⇌ an octanoyl-[acp] + a malonyl-[acp] | intracellular | 2.3.1.41 | - | -
MNXR63794_i | H(+) + an octanoyl-[acp] + malonyl-CoA ⇌ CoA + CO(2) + a 3-oxo-decanoyl-[acp] | intracellular | 2.3.1.41 | MetaCyc_GH6V_285_MONOMER or MetaCyc_GH6V_288_MONOMER or MetaCyc_GH6V_1920_MONOMER or MetaCyc_GH6V_2976_MONOMER or MetaCyc_GH6V_2981_MONOMER or MetaCyc_GH6V_3047_MONOMER or MetaCyc_GH6V_3253_MONOMER | -
MNXR61836_i | H(+) + glycine + succinyl-CoA ⇌ CoA + CO(2) + 5-aminolevulinate | intracellular | 2.3.1.37 | MetaCyc_GH6V_4915_MONOMER | -
MNXR61480_i | CO(2) + 2 reduced ferredoxin + succinyl-CoA ⇌ CoA + 2 oxidized ferredoxin + 2-oxoglutarate | intracellular | 1.2.7.3 | - | -
MNXR62712_i | H(+) + 2-oxoglutarate + an aminated amine donor ⇌ L-glutamate + a deaminated amine donor | intracellular | 2.6.1.- | - | -
MNXR37110_i | ATP + an N10-formyl-tetrahydrofolate + L-glutamate ⇌ ADP + an N10-formyl-tetrahydrofolate + phosphate | intracellular | 6.3.2.17 | - | -
MNXR22734_i | ADP + an N10-formyl-tetrahydrofolate + phosphate ⇌ a tetrahydrofolate-glutamate + ATP + formate | intracellular | 6.3.4.3 | MetaCyc_GH6V_535_MONOMER | -
MNXR63351_i | 2 H(+) + H2O + dioxygen + 4-Imidazolone-5-propanoate ⇌ NH4(+) + formate + 4-oxoglutaramate | intracellular | - | - | -
MNXR22864_i | H2O + formyl-isoglutamine ⇌ formate + L-isoglutamine | intracellular | - | - | -
MNXR2834_i: GTP 7,8-8,9-dihydrolase | H2O + GTP ⇌ H(+) + formate + 7,8-dihydroneopterin 3'-triphosphate(4-) | intracellular | 3.5.4.16 | MetaCyc_GH6V_145_MONOMER or MetaCyc_GH6V_2143_MONOMER | -
MNXR37029_i | H2O + N-formylkynurenine ⇌ 3 H(+) + L-kynurenine zwitterion + formate | intracellular | 3.5.1.9 | - | -
MNXR22038_i | H(+) + a reduced hydrogenase 3 + CO(2) ⇌ an oxidized hydrogenase 3 + formate | intracellular | - | MetaCyc_GH6V_2086_MONOMER or MetaCyc_GH6V_4884_MONOMER | -
MNXR62576_i | 2 H(+) + a reduced hydrogenase 3 ⇌ an oxidized hydrogenase 3 + H2 | intracellular | - | - | -
MNXR61451_i | H2 + a menaquinone ⇌ a menaquinol | intracellular | 1.12.5.1 | MetaCyc_GH6V_2585_MONOMER or MetaCyc_GH6V_2586_MONOMER | -
MNXR62553_i | H2O + dinitrogen oxide + a menaquinone ⇌ 2 nitric oxide + a menaquinol | intracellular | 1.7.5.2 | MetaCyc_GH6V_805_MONOMER or MetaCyc_GH6V_1041_MONOMER | -
MNXR63934_i | protoporphyrinogen(2-) + 3 a menaquinone ⇌ 3 a menaquinol + Protoporphyrin | intracellular | 1.3.5.3 | MetaCyc_GH6V_52_MONOMER | -
MNXR52452_i | a menaquinol + oxaloacetate ⇌ a menaquinone + (S)-malate | intracellular | 1.1.5.4 | - | -
MNXR52112_i | succinate(2-) + a menaquinone ⇌ a menaquinol + fumarate(2-) | intracellular | 1.3.5.4 | MetaCyc_GH6V_2892_MONOMER | -
MNXR52032_i | H2O + dimethyl sulfide + a menaquinone ⇌ a menaquinol + dimethyl sulfoxide | intracellular | 1.8.5.3 | MetaCyc_GH6V_3371_MONOMER | -
MNXR64189_i | succinate(2-) + L-glutamine residue ⇌ an ubiquinol + fumarate(2-) | intracellular | 1.3.5.1 | MetaCyc_GH6V_2893_MONOMER or MetaCyc_GH6V_2894_MONOMER or MetaCyc_GH6V_2891_MONOMER or MetaCyc_GH6V_2892_MONOMER | -
MNXR63906_i | 4 H(+) + 2 H2O + 2 L-glutamine residue ⇌ 4 H(+) + 2 an ubiquinol + dioxygen | intracellular | 1.10.3.- | MetaCyc_GH6V_1417_MONOMER or MetaCyc_GH6V_1418_MONOMER | -
MNXR62587_i | 5 H(+) + 2 H2O + 2 L-glutamine residue ⇌ 5 H(+) + 2 an ubiquinol + dioxygen | intracellular | 1.10.3.10, 1.10.3.11 | MetaCyc_GH6V_1417_MONOMER or MetaCyc_GH6V_1418_MONOMER | -
MNXR63907_i | 8 H(+) + 2 H2O + 2 L-glutamine residue ⇌ 8 H(+) + 2 an ubiquinol + dioxygen | intracellular | 1.10.3.10 | MetaCyc_GH6V_1370_MONOMER | -
MNXR63940_i | nitrite + H2O + L-glutamine residue ⇌ an ubiquinol + nitrate | intracellular | 1.7.99.4 | MetaCyc_GH6V_2716_MONOMER or MetaCyc_GH6V_4322_MONOMER | -
MNXR61961_i | beta-D-glucose + L-glutamine residue ⇌ an ubiquinol + D-glucono-1,5-lactone | intracellular | 1.1.5.2 | - | -
MNXR62049_i | nitrite + ferricytochrome ⇌ nitrate + ferrocytochrome | intracellular | 1.9.6.1 | MetaCyc_GH6V_2714_MONOMER | -
MNXR3850_i: nitric oxide, NADPH2:oxygen oxidoreductase | H(+) + 2 nitrate + NADP(+) ⇌ 2 nitric oxide + 2 dioxygen + NADPH | intracellular | 1.14.12.17 | MetaCyc_GH6V_4158_MONOMER | -
MNXR22275_i | H2O + 2 an oxidized pseudoazurin + dinitrogen oxide ⇌ 2 H(+) + a reduced pseudoazurin + 2 nitric oxide | intracellular | 1.7.9.- | MetaCyc_GH6V_805_MONOMER or MetaCyc_GH6V_1041_MONOMER | -
MNXR62050_i | H2O + 2 ferricytochrome c + dinitrogen oxide ⇌ 2 H(+) + 2 a reduced c-type cytochrome + 2 nitric oxide | intracellular | 1.7.2.5 | MetaCyc_GH6V_805_MONOMER or MetaCyc_GH6V_1040_MONOMER or MetaCyc_GH6V_1041_MONOMER | -
MNXR63083_i | 3 H(+) + a reduced c-type cytochrome + nitric oxide ⇌ ferricytochrome c + hydroxylamine | intracellular | 1.7.2.- | - | -
MNXR62554_i | H2O + 2 ferricytochrome c + dinitrogen ⇌ 2 H(+) + 2 a reduced c-type cytochrome + dinitrogen oxide | intracellular | 1.7.2.4 | - | -
MNXR61976_i | H2O + 2 ferricytochrome c + hydroxylamine ⇌ 5 H(+) + nitrite + 2 a reduced c-type cytochrome | intracellular | 1.7.2.- | - | -
MNXR61471_i | 7 H(+) + nitrite + 6 a reduced c-type cytochrome ⇌ NH4(+) + 2 H2O + 6 ferricytochrome c | intracellular | 1.7.2.2 | MetaCyc_GH6V_2859_MONOMER or MetaCyc_GH6V_3318_MONOMER or MetaCyc_GH6V_596_MONOMER or MetaCyc_GH6V_886_MONOMER or MetaCyc_GH6V_3848_MONOMER | -
MNXR63084_i | a reduced c-type cytochrome + an oxidized cytochrome c554 ⇌ a reduced cytochrome c554 + ferricytochrome c | intracellular | - | - | -
MNXR61914_i | 2 H2O + 4 ferricytochrome c ⇌ 4 a reduced c-type cytochrome + dioxygen | intracellular | 1.9.3.1 | MetaCyc_GH6V_1373_MONOMER or MetaCyc_GH6V_1371_MONOMER or MetaCyc_GH6V_2522_MONOMER or MetaCyc_GH6V_2523_MONOMER or MetaCyc_GH6V_2525_MONOMER or MetaCyc_GH6V_4027_MONOMER or MetaCyc_GH6V_4669_MONOMER or MetaCyc_GH6V_4670_MONOMER or MetaCyc_GH6V_4672_MONOMER | -
MNXR62051_i | H2O + nitric oxide + ferricytochrome c ⇌ 2 H(+) + nitrite + a reduced c-type cytochrome | intracellular | 1.7.2.1 | MetaCyc_GH6V_2859_MONOMER or MetaCyc_GH6V_3318_MONOMER | -
MNXR61915_i | 2 H2O + 2 ferricytochrome c ⇌ 2 a reduced c-type cytochrome + hydrogen peroxide | intracellular | 1.11.1.5 | MetaCyc_GH6V_2037_MONOMER or MetaCyc_GH6V_4470_MONOMER or MetaCyc_GH6V_2807_MONOMER or MetaCyc_GH6V_4024_MONOMER | -
MNXR24220_i | 7 H(+) + nitrite + 6 a reduced cytochrome c552 ⇌ 6 an oxidized cytochrome c552 + NH4(+) + 2 H2O | intracellular | 1.7.2.2 | MetaCyc_GH6V_595_MONOMER or MetaCyc_GH6V_2859_MONOMER or MetaCyc_GH6V_3318_MONOMER or MetaCyc_GH6V_4000_MONOMER | -
MNXR14767_i: Cystathionine L-homocysteine-lyase (deaminating) | H2O + cystathionine ⇌ homocysteine zwitterion + NH4(+) + pyruvate | intracellular | 4.4.1.8 | swp_3096 or swp_3649 | -
MNXR24226_i | H(+) + NH4(+) ⇌ NH4(+) | intracellular | - | - | -
MNXR62931_i | H(+) + 2-iminoacetate + H2O ⇌ NH4(+) + glyoxylate | intracellular | 1.4.3.19 | - | -
MNXR3074_i | D-threo-isocitrate(3-) ⇌ succinate(2-) + glyoxylate | intracellular | 4.1.3.1 | MetaCyc_GH6V_2575_MONOMER | -
MNXR15065_i: R02508 | H(+) + succinate(2-) + cystathionine ⇌ L-cysteine zwitterion + O-succinyl-L-homoserinate(1-) | intracellular | 2.5.1.48 | swp_4557 | -
MNXR15807_i: O3-acetyl-L-serine:thiosulfate 2-amino-2-carboxyethyltransferase (reducing, L-cysteine-forming) | H(+) + thioredoxin + trioxidosulfanidosulfate(1-) + O-acetyl-L-serine zwitterion ⇌ thioredoxin disulfide + acetate + L-cysteine zwitterion + HSO(3)(-) | intracellular | 2.5.1.47, 2.5.1.49, 4.2.99.8 | swp_0635 or swp_1961 or swp_4408 | -
MNXR1171_i: citrate oxaloacetate-lyase (forming acetate from the pro-S carboxymethyl group of citrate) | citrate ⇌ acetate + oxaloacetate | intracellular | 4.1.3.6 | swp_2957 or swp_2959 | -
MNXR15376_i: O3-Acetyl-L-serine acetate-lyase (adding hydrogen sulfide) | 2 H(+) + acetate + L-selenocysteine zwitterion ⇌ H(+) + O-acetyl-L-serine zwitterion + hydrogen selenide | intracellular | 2.5.1.47 | MetaCyc_GH6V_614_MONOMER or MetaCyc_GH6V_1901_MONOMER or MetaCyc_GH6V_4275_MONOMER | -
MNXR32316_i | H(+) + S-adenosyl-L-homocysteine + acetate + precorrin-6A ⇌ precorrin-5(8-) + S-adenosyl-L-methionine + H2O | intracellular | 2.1.1.152 | - | -
MNXR23774_i | H(+) + menaquinol-11 + S-adenosyl-L-homocysteine ⇌ S-adenosyl-L-methionine + demethylmenaquinol-11 | intracellular | 2.1.1.163 | MetaCyc_GH6V_2696_MONOMER | -
MNXR23778_i | H(+) + menaquinol-13 + S-adenosyl-L-homocysteine ⇌ S-adenosyl-L-methionine + demethylmenaquinol-13 | intracellular | 2.1.1.163 | MetaCyc_GH6V_2696_MONOMER | -
MNXR23775_i | H(+) + menaquinol-12 + S-adenosyl-L-homocysteine ⇌ S-adenosyl-L-methionine + demethylmenaquinol-12 | intracellular | 2.1.1.163 | MetaCyc_GH6V_2696_MONOMER | -
MNXR6043_i | S-adenosyl-L-homocysteine + precorrin-2(7-) ⇌ S-adenosyl-L-methionine + precorrin-1(8-) | intracellular | 2.1.1.107 | MetaCyc_GH6V_391_MONOMER | -
MNXR5475_i: S-adenosyl-L-methionine:uroporphyrinogen-III C-methyltransferase | H(+) + S-adenosyl-L-homocysteine + precorrin-1(8-) ⇌ S-adenosyl-L-methionine + uroporphyrinogen III(8-) | intracellular | 2.1.1.107 | MetaCyc_GH6V_1630_MONOMER or MetaCyc_GH6V_391_MONOMER | -
MNXR5286_i | H(+) + 2 S-adenosyl-L-homocysteine + precorrin-2(7-) ⇌ 2 S-adenosyl-L-methionine + uroporphyrinogen III(8-) | intracellular | 2.1.1.107 | MetaCyc_GH6V_391_MONOMER | -
MNXR23690_i | H(+) + menaquinone-7 + S-adenosyl-L-homocysteine ⇌ demethylmenaquinone-7 + S-adenosyl-L-methionine | intracellular | 2.1.1.163 | - | -
RXN-13826 | precorrin-7: C44H52N4O14 + S-adenosyl-L-methionine ⇌ precorrin-8X(7-) + S-adenosyl-L-homocysteine + 2 H(+) | intracellular | - | - | -
RXN-13824 | precorrin-6B + S-adenosyl-L-methionine ⇌ precorrin-7: C44H52N4O14 + S-adenosyl-L-homocysteine + CO(2) + 3 H(+) | intracellular | - | - | -
MNXR36765_i | 2 H(+) + precorrin-4(8-) + S-adenosyl-L-homocysteine ⇌ S-adenosyl-L-methionine + precorrin-3B | intracellular | 2.1.1.131 | - | -
MNXR37261_i | H2O + NAD(+) + precorrin-3B ⇌ H(+) + NADH(2-) + precorrin-3A(7-) + dioxygen | intracellular | 1.14.13.83 | - | -
MNXR23951_i | H(+) + NADH(2-) + a trans-Δ2-decenoyl-[acp] ⇌ a decanoyl-[acp] + NAD(+) | intracellular | 1.3.1.9 | - | -
MNXR37883_i | CO(2) + a 3-oxo-dodecanoyl-[acp] + holo-[acyl-carrier protein] ⇌ a decanoyl-[acp] + a malonyl-[acp] | intracellular | 2.3.1.41 | - | -
MNXR63795_i | H(+) + a decanoyl-[acp] + malonyl-CoA ⇌ CoA + CO(2) + a 3-oxo-dodecanoyl-[acp] | intracellular | 2.3.1.41 | MetaCyc_GH6V_285_MONOMER or MetaCyc_GH6V_288_MONOMER or MetaCyc_GH6V_1920_MONOMER or MetaCyc_GH6V_2976_MONOMER or MetaCyc_GH6V_2981_MONOMER or MetaCyc_GH6V_3047_MONOMER or MetaCyc_GH6V_3253_MONOMER | -
MNXR14641_i: 2-oxo-acid carboxy-lyase (aldehyde-forming) | H(+) + a 2-oxocarboxylate ⇌ CO(2) + aldehyde | intracellular | 4.1.1.1 | MetaCyc_GH6V_584_MONOMER | -
MNXR7114_i: aldehyde:NADP+ oxidoreductase | H2O + aldehyde + NADP(+) ⇌ 2 H(+) + NADPH + fatty acid anion | intracellular | 1.2.1.4, 1.2.1.5 | MetaCyc_GH6V_414_MONOMER or MetaCyc_GH6V_2385_MONOMER | -
MNXR54127_i: N-Acyl-L-aspartate amidohydrolase | H2O + N-acyl-L-aspartic acid ⇌ L-aspartate(1-) + fatty acid anion | intracellular | 3.5.1.15 | MetaCyc_GH6V_4213_MONOMER | -
MNXR59173_i: Carboxylic-ester hydrolase | H(+) + fatty acid anion + a primary alcohol ⇌ carboxylic ester + H2O | intracellular | 3.1.1.1 | MetaCyc_GH6V_2787_MONOMER or MetaCyc_GH6V_2043_MONOMER | -
MNXR6741_i: Acyl phosphate phosphohydrolase | H(+) + fatty acid anion + phosphate ⇌ acyl monophosphate + H2O | intracellular | 3.6.1.7 | MetaCyc_GH6V_1699_MONOMER | -
MNXR10704_i: Acyl-CoA hydrolase | H2O + acyl-CoA ⇌ H(+) + CoA + fatty acid anion | intracellular | 3.1.2.18, 3.1.2.19, 3.1.2.20 | MetaCyc_GH6V_3315_MONOMER | -
MNXR63220_i | H2O + fatty aldehyde + NAD(+) ⇌ H(+) + NADH(2-) + fatty acid anion | intracellular | 1.2.1.3 | MetaCyc_GH6V_1015_MONOMER or MetaCyc_GH6V_1922_MONOMER or MetaCyc_GH6V_4057_MONOMER | -
MNXR23950_i | H(+) + NADH(2-) + a trans oct-2-enoyl-[acp] ⇌ an octanoyl-[acp] + NAD(+) | intracellular | 1.3.1.9 | - | -
MNXR23949_i | H(+) + NADH(2-) + a trans hex-2-enoyl-[acp] ⇌ a hexanoyl-[acp] + NAD(+) | intracellular | 1.3.1.9 | - | -
MNXR63793_i | H(+) + a hexanoyl-[acp] + malonyl-CoA ⇌ CoA + CO(2) + a 3-oxo-octanoyl-[acp] | intracellular | 2.3.1.41 | MetaCyc_GH6V_285_MONOMER or MetaCyc_GH6V_288_MONOMER or MetaCyc_GH6V_1920_MONOMER or MetaCyc_GH6V_2976_MONOMER or MetaCyc_GH6V_2981_MONOMER or MetaCyc_GH6V_3047_MONOMER or MetaCyc_GH6V_3253_MONOMER | -
MNXR4550_i: pyruvate carboxy-lyase (acetaldehyde-forming) | H(+) + pyruvate ⇌ CO(2) + acetaldehyde | intracellular | 4.1.1.1, 4.1.1.7, 4.1.1.72, 4.1.1.74, 4.1.1.82 | - | -
MNXR1047_i | 2 H2O + acetaldehyde ⇌ hydrogen peroxide + ethanol | intracellular | 1.11.1.6 | MetaCyc_GH6V_4294_MONOMER | -
MNXR23435_i | ethanol + phosphate ⇌ ethyl phosphate(2-) + H2O | intracellular | 3.1.3.1 | MetaCyc_GH6V_1246_MONOMER or MetaCyc_GH6V_1245_MONOMER or MetaCyc_GH6V_3739_MONOMER or MetaCyc_GH6V_4342_MONOMER | -
MNXR24125_i | H(+) + pyruvate + acetaldehyde ⇌ acetoin + CO(2) | intracellular | - | MetaCyc_GH6V_584_MONOMER | -
MNXR9077_i: acetyl-CoA:acetoin O-acetyltransferase | H(+) + NADH(2-) + acetyl-CoA(4-) + acetaldehyde ⇌ CoA + acetoin + NAD(+) | intracellular | 2.3.1.190 | - | -
MNXR24604_i | 2 acetaldehyde ⇌ acetoin | intracellular | - | MetaCyc_GH6V_584_MONOMER | -
MNXR23948_i | H(+) + NADH(2-) + a crotonyl-[acp] ⇌ a butyryl-[acp] + NAD(+) | intracellular | 1.3.1.9 | - | -
MNXR63792_i | H(+) + a butyryl-[acp] + malonyl-CoA ⇌ CoA + CO(2) + a 3-oxo-hexanoyl-[acp] | intracellular | 2.3.1.41 | MetaCyc_GH6V_285_MONOMER or MetaCyc_GH6V_288_MONOMER or MetaCyc_GH6V_1920_MONOMER or MetaCyc_GH6V_2976_MONOMER or MetaCyc_GH6V_2981_MONOMER or MetaCyc_GH6V_3047_MONOMER or MetaCyc_GH6V_3253_MONOMER | -
MNXR37880_i | CO(2) + a 3-oxo-hexanoyl-[acp] + holo-[acyl-carrier protein] ⇌ a butyryl-[acp] + a malonyl-[acp] | intracellular | 2.3.1.41 | - | -
MNXR61508_i | CO(2) + a 3-oxoacyl-[acp] + holo-[acyl-carrier protein] ⇌ a malonyl-[acp] + acyl-[acyl-carrier protein] | intracellular | 2.3.1.41 | MetaCyc_GH6V_285_MONOMER or MetaCyc_GH6V_288_MONOMER or MetaCyc_GH6V_1920_MONOMER or MetaCyc_GH6V_2976_MONOMER or MetaCyc_GH6V_2981_MONOMER or MetaCyc_GH6V_3047_MONOMER or MetaCyc_GH6V_3253_MONOMER | -
MNXR47463_i | CO(2) + an acetoacetyl-[acp] + holo-[acyl-carrier protein] ⇌ acetyl-[acyl-carrier protein] + a malonyl-[acp] | intracellular | 2.3.1.41 | MetaCyc_GH6V_3834_MONOMER | -
MNXR64018_i | a cis-delta19-C38:1-[acp] + a malonyl-[acp] ⇌ a cis-delta21-3-oxo-C40:1-[acp] + CO(2) + holo-[acyl-carrier protein] | intracellular | 2.3.1.41 | - | -
MNXR64043_i | H(+) + a cis-delta21-3-oxo-C40:1-[acp] + NADPH ⇌ a cis-delta21-3-hydroxyC40:1-[acp] + NADP(+) | intracellular | 1.1.1.100 | MetaCyc_GH6V_4233_MONOMER | -
MNXR23892_i | H(+) + a 3-oxo-cis-vaccenoyl-[acp] + NADPH ⇌ a (R)-3-hydroxy-cis-vaccenoyl-[acp] + NADP(+) | intracellular | 1.1.1.100 | MetaCyc_GH6V_4233_MONOMER | -
MNXR23893_i | a (R)-3-hydroxy-cis-vaccenoyl-[acp] ⇌ a cis-vaccen-2-enoyl-[acp] + H2O | intracellular | 4.2.1.59 | - | -
MNXR23894_i | H(+) + a cis-vaccen-2-enoyl-[acp] + NADPH ⇌ a cis-vaccenoyl-[acp] + NADP(+) | intracellular | - | - | -
MNXR37890_i | H(+) + cis-vaccenate + holo-[acyl-carrier protein] ⇌ a cis-vaccenoyl-[acp] + H2O | intracellular | 3.1.2.14 | - | -
MNXR64031_i | H(+) + a cis,cis-delta13,25-3-oxo-C44:2-[acp] + NADPH ⇌ a cis,cis-delta13,25-3-hydroxyC44:2-[acp] + NADP(+) | intracellular | 1.1.1.100 | MetaCyc_GH6V_4233_MONOMER or MetaCyc_GH6V_286_MONOMER or MetaCyc_GH6V_2979_MONOMER or MetaCyc_GH6V_3297_MONOMER | -
MNXR64021_i | H(+) + a cis-delta11-3-oxo-C30:1-[acp] + NADPH ⇌ a cis-delta11-3-hydroxyC30:1-[acp] + NADP(+) | intracellular | 1.1.1.100 | MetaCyc_GH6V_4233_MONOMER | -
MNXR64035_i | H(+) + a cis-delta9-3-oxo-C28:1-[acp] + NADPH ⇌ a cis-delta9-3-hydroxyC28:1-[acp] + NADP(+) | intracellular | 1.1.1.100 | MetaCyc_GH6V_4233_MONOMER | -
MNXR64079_i | H(+) + a cis,cis-delta17,29-3-oxo-C48:2-[acp] + NADPH ⇌ a cis,cis-delta17,29-3-hydroxyC48:2-[acp] + NADP(+) | intracellular | 1.1.1.100 | MetaCyc_GH6V_4233_MONOMER or MetaCyc_GH6V_286_MONOMER or MetaCyc_GH6V_2979_MONOMER or MetaCyc_GH6V_3297_MONOMER | -
MNXR24381_i | a (1'-hydroxy-3',5'-dioxo-2'-(3''-oxobutanoyl)cyclohexyl)-3,5-dioxohexanethioate-[PKS-acp] + NADPH ⇌ a (1',5'-dihydroxy-3'-oxo-2'-(3''-oxobutanoyl)cyclohexyl)-3,5-dioxohexanethioate-[PKS-acp] + NADP(+) | intracellular | 1.3.1.- | MetaCyc_GH6V_533_MONOMER | -